# Phosphatidylcholine Biosynthesis PC(14:0/24:1(15Z)) (SMP0080458, PW081474)

Organism: Bos taurus
Category: Metabolite Pathway / Metabolic
Propagated by homology from SMP0014244

## Description
Phosphatidylcholines (PC) are a class of phospholipids that incorporate a phosphocholine headgroup into a diacylglycerol backbone. They are the most abundant phospholipid in eukaryotic cell membranes and has both structural and signalling roles. In eukaryotes, there exist two phosphatidylcholine biosynthesis pathways: the Kennedy pathway and the methylation pathway. The Kennedy pathway begins with the direct phosphorylation of free choline into phosphocholine followed by conversion into CDP-choline and subsequently phosphatidylcholine. It is the major synthesis route in animals. The methylation pathway involves the 3 successive methylations of phosphatidylethanolamine to form phosphatidylcholine. The first reaction of the Kennedy pathway involves the cytosol-localized enzyme choline/ethanolamine kinase catalyzing the conversion of choline into phosphocholine. Second, choline-phosphate cytidylyltransferase, localized to the endoplasmic reticulum membrane, catalyzes the conversion of phosphocholine to CDP-choline. Last, choline/ethanolaminephosphotransferase catalyzes phosphatidylcholine biosynthesis from CDP-choline. It requires either magnesium or manganese ions as cofactors. A parallel Kennedy pathway forms phosphatidylethanolamine from ethanolamine - the only difference being a different enzyme, ethanolamine-phosphate cytidylyltransferase, catalyzing the second step. Phosphatidylethanolamine is also synthesized from phosphatidylserine in the mitochondrial membrane by phosphatidylserine decarboxylase. Phosphatidylethanolamine funnels into the methylation pathway in which phosphatidylethanolamine N-methyltransferase (PEMT) then catalyzes three sequential N-methylation steps to convert phosphatidylethanolamine to phosphatidylcholine. PEMT uses S-adenosyl-L-methionine as a methyl donor.

## Steps
1. PS(14:0/24:1(15Z)) => PE(14:0/24:1(15Z)) + Carbon dioxide; enzyme: Phosphatidylserine decarboxylase proenzyme, mitochondrial (PISD)
2. Transport: PE(14:0/24:1(15Z)) [Mitochondrial Inner Membrane] => PE(14:0/24:1(15Z)) [Mitochondrial membrane]
3. Transport: PE(14:0/24:1(15Z)) [Endoplasmic Reticulum Membrane] => PE(14:0/24:1(15Z)) [Mitochondrial membrane]
4. PE(14:0/24:1(15Z)) + S-Adenosylmethionine => S-Adenosylhomocysteine + PE-NMe(14:0/24:1(15Z)); enzyme: Phosphatidylethanolamine N-methyltransferase (PEMT)
5. PE-NMe(14:0/24:1(15Z)) + S-Adenosylmethionine => S-Adenosylhomocysteine + PE-NMe2(14:0/24:1(15Z)); enzyme: Phosphatidylethanolamine N-methyltransferase (PEMT); EC 2.1.1.71
6. PE-NMe2(14:0/24:1(15Z)) + S-Adenosylmethionine => S-Adenosylhomocysteine + PC(14:0/24:1(15Z)); enzyme: Phosphatidylethanolamine N-methyltransferase (PEMT); EC 2.1.1.71
7. Transport: PC(14:0/24:1(15Z)) [Endoplasmic Reticulum Membrane] => PC(14:0/24:1(15Z)) [Mitochondrial membrane]
8. Ethanolamine + Adenosine triphosphate => Adenosine diphosphate + Hydrogen Ion + O-Phosphoethanolamine; enzyme: Choline kinase alpha (CHKA); EC 2.7.1.82
9. Cytidine triphosphate + O-Phosphoethanolamine => CDP-Ethanolamine + Pyrophosphate; enzyme: Ethanolamine-phosphate cytidylyltransferase (PCYT2); EC 2.7.7.14
10. CDP-Ethanolamine + DG(14:0/24:1(15Z)/0:0) => Cytidine monophosphate + PE(14:0/24:1(15Z)); enzyme: Ethanolaminephosphotransferase 1 (SELENOI)
11. Choline + Adenosine triphosphate => Adenosine diphosphate + Phosphorylcholine; enzyme: Choline kinase alpha (CHKA)
12. Cytidine triphosphate + Phosphorylcholine => CDP-Choline + Pyrophosphate; enzyme: Ethanolamine-phosphate cytidylyltransferase (PCYT2); EC 2.7.7.15
13. DG(14:0/24:1(15Z)/0:0) + CDP-Choline => Cytidine monophosphate + Hydrogen Ion + PC(14:0/24:1(15Z)); enzyme: Ethanolaminephosphotransferase 1 (SELENOI)

## Proteins
Phosphatidylethanolamine N-methyltransferase (PEMT, Q7YRH6); Phosphatidylserine decarboxylase proenzyme, mitochondrial (PISD, Q58DH2); Ethanolamine-phosphate cytidylyltransferase (PCYT2, Q5EA75); Choline kinase alpha (CHKA, F1MI39); Ethanolaminephosphotransferase 1 (SELENOI, Q17QM4)

## Metabolites
Adenosine diphosphate; Adenosine triphosphate; CDP-Choline; CDP-Ethanolamine; Carbon dioxide; Choline; Cytidine monophosphate; Cytidine triphosphate; DG(14:0/24:1(15Z)/0:0); Ethanolamine; Hydrogen Ion; O-Phosphoethanolamine; PC(14:0/24:1(15Z)); PE(14:0/24:1(15Z)); PE-NMe(14:0/24:1(15Z)); PE-NMe2(14:0/24:1(15Z)); PS(14:0/24:1(15Z)); Phosphorylcholine; Pyrophosphate; S-Adenosylhomocysteine; S-Adenosylmethionine

## References
PMID 16305752, PMID 19393038, PMID 6859873